Purine metabolism in Staphylococcus aureus subsp. aureus VC40
Subsystem of Path2Models BMID000000140987, a genome-scale metabolic model of Staphylococcus aureus subsp. aureus VC40. It holds 76 reactions and 57 genes.
The model assigns no subsystems; reactions are grouped by the KEGG pathway of their KEGG reaction, so a group may be only a fragment of its pathway. Arrows are two-way because the pipeline did not curate directions.

1. ATP:pyruvate 2-O-phosphotransferase (MNXR4545_i), EC 2.7.1.40
   pyruvate + ATP ⇌ H(+) + ADP + phosphoenolpyruvate  (intracellular)
   Genes: SAVC_07700 or SAVC_06595
   KEGG R00200

2. GTP:pyruvate 2-O-phosphotransferase (MNXR59149_i), EC 2.7.1.40
   H(+) + pyruvate + GTP ⇌ H(+) + GDP(2-) + phosphoenolpyruvate  (intracellular)
   Genes: SAVC_07700 or SAVC_06595
   KEGG R00430

3. 2'-Deoxyguanosine 5'-diphosphate:oxidized-thioredoxin 2'-oxidoreductase (MNXR55888_i), EC 1.17.4.1
   thioredoxin + GDP(2-) ⇌ thioredoxin disulfide + H2O + dGDP  (intracellular)
   Genes: SAVC_03290 or SAVC_03295
   KEGG R02019

4. ATP:dGMP phosphotransferase (MNXR55214_i), EC 2.7.4.12, 2.7.4.8
   dGDP + ADP ⇌ ATP + dGMP(2-)  (intracellular)
   Genes: SAVC_05210
   KEGG R02090

5. ATP:deoxyguanosine 5'-phosphotransferase (MNXR1527_i), EC 2.7.1.113, 2.7.1.74
   H(+) + dGMP(2-) + ADP ⇌ ATP + 2'-deoxyguanosine  (intracellular)
   Genes: SAVC_02380 or SAVC_02375
   KEGG R01967

6. Deoxyguanosine:orthophosphate ribosyltransferase (MNXR4525_i), EC 2.4.2.1, 2.4.2.4
   guanine + 2-deoxy-alpha-D-ribose 1-phosphate(2-) ⇌ 2'-deoxyguanosine + phosphate  (intracellular)
   Genes: SAVC_00425 or SAVC_09565
   KEGG R01969

7. 2'-Deoxyguanosine 5'-monophosphate phosphohydrolase (MNXR3881_i), EC 3.1.3.2, 3.1.3.31, 3.1.3.5, 3.1.3.6, 3.6.1.11
   H2O + dGMP(2-) ⇌ 2'-deoxyguanosine + phosphate  (intracellular)
   Genes: SAVC_02375
   KEGG R01968

8. 2'-Deoxyguanosine 5'-triphosphate diphosphohydrolase (MNXR3894_i), EC 3.5.4.25, 3.6.1.-, 3.6.1.19, 3.6.1.23, 3.6.1.55, 3.6.1.56
   H2O + dGTP(3-) ⇌ H(+) + diphosphate(3-) + dGMP(2-)  (intracellular)
   Genes: SAVC_04920
   KEGG R01855

9. 5-phosphoribosylamine:diphosphate phospho-alpha-D-ribosyltransferase (glutamate-amidating) (MNXR55597_i), EC 2.4.2.14
   H2O + L-glutamine zwitterion + 5-phosphoribosyl diphosphate ⇌ diphosphate(3-) + 5-phosphonato-D-ribosylaminium(1-) + L-glutamate  (intracellular)
   Genes: SAVC_04515
   KEGG R01072

10. Xanthosine-5'-phosphate:L-glutamine amido-ligase (AMP-forming) (MNXR32727_i), EC 6.3.4.1, 6.3.5.2
   H2O + 5'-xanthylate(2-) + ATP + L-glutamine zwitterion ⇌ 2 H(+) + diphosphate(3-) + GMP(3-) + AMP + L-glutamate  (intracellular)
   Genes: SAVC_01705
   KEGG R01231

11. 5'-Phosphoribosylformylglycinamide:L-glutamine amido-ligase (ADP-forming) (MNXR55855_i), EC 6.3.5.3
   H2O + ATP + L-glutamine zwitterion + N(2)-formyl-N(1)-(5-phospho-D-ribosyl)glycinamide(2-) ⇌ H(+) + 2-(Formamido)-N1-(5-prime-phosphoribosyl)acetamidine + ADP + L-glutamate + phosphate  (intracellular)
   Genes: SAVC_04505 or SAVC_04510
   KEGG R04463

12. 2-(Formamido)-N1-(5-phosphoribosyl)acetamidine cyclo-ligase (ADP-forming) (MNXR55853_i), EC 6.3.3.1
   H(+) + ATP + 2-(Formamido)-N1-(5-prime-phosphoribosyl)acetamidine ⇌ H(+) + 5-amino-1-(5-phosphonato-D-ribosyl)imidazol-3-ium + ADP + phosphate  (intracellular)
   Genes: SAVC_04520
   KEGG R04208

13. 5-amino-1-(5-phospho-D-ribosyl)imidazole:carbon-dioxide ligase (ADP-forming) (MNXR590_i), EC 6.3.4.18
   2 H(+) + 5-carboxylatoamino-1-(5-O-phosphonato-D-ribosyl)imidazole(3-) + ADP + phosphate ⇌ ATP + 5-amino-1-(5-phosphonato-D-ribosyl)imidazol-3-ium + bicarbonate  (intracellular)
   Genes: SAVC_04490
   KEGG R07404

14. inosine-5'-phosphate:NADP+ oxidoreductase (aminating) (MNXR2787_i), EC 1.6.6.8, 1.7.1.7
   2 H(+) + GMP(3-) + NADPH ⇌ IMP(2-) + NH4(+) + NADP(+)  (intracellular)
   Genes: SAVC_05925
   KEGG R01134

15. IMP:L-aspartate ligase (GDP-forming) (MNXR54990_i), EC 6.3.4.4
   H(+) + IMP(2-) + L-aspartate(1-) + GTP ⇌ 2 H(+) + GDP(2-) + N(6)-(1,2-dicarboxylatoethyl)-AMP(4-) + phosphate  (intracellular)
   Genes: SAVC_00085
   KEGG R01135

16. N6-(1,2-dicarboxyethyl)AMP AMP-lyase (fumarate-forming) (MNXR514_i), EC 4.3.2.2
   AMP + fumarate(2-) ⇌ N(6)-(1,2-dicarboxylatoethyl)-AMP(4-)  (intracellular)
   Genes: SAVC_08800
   KEGG R01083

17. ATP:GMP phosphotransferase (MNXR55568_i), EC 2.7.4.8
   H(+) + GMP(3-) + ATP ⇌ GDP(2-) + ADP  (intracellular)
   Genes: SAVC_05210
   KEGG R00332

18. polyribonucleotide:phosphate guanylyltransferase (MNXR59154_i), EC 2.7.7.8
   A 3'-phosphopolynucleotide + phosphate ⇌ GDP(2-) + A 3'-phosphopolynucleotide  (intracellular)
   Genes: SAVC_05535
   KEGG R00439

19. polyribonucleotide:phosphate adenylyltransferase (MNXR59152_i), EC 2.7.7.8
   A 3'-phosphopolynucleotide + phosphate ⇌ A 3'-phosphopolynucleotide + ADP  (intracellular)
   Genes: SAVC_05535
   KEGG R00437

20. ATP:polynucleotide adenylyltransferase (MNXR59150_i), EC 2.7.7.19, 2.7.7.48, 2.7.7.6
   ATP + A 3'-phosphopolynucleotide ⇌ diphosphate(3-) + A 3'-phosphopolynucleotide  (intracellular)
   Genes: SAVC_02300 or SAVC_02305 or SAVC_05215 or SAVC_09515 or SAVC_09990
   KEGG R00435

21. GTP:RNA guanylyltransferase (DNA-directed) (MNXR59156_i), EC 2.7.7.48, 2.7.7.6
   A 3'-phosphopolynucleotide + GTP ⇌ diphosphate(3-) + A 3'-phosphopolynucleotide  (intracellular)
   Genes: SAVC_02300 or SAVC_02305 or SAVC_05215 or SAVC_09515 or SAVC_09990
   KEGG R00441

22. Deoxyadenosine 5'-triphosphate:DNA deoxynucleotidyltransferase (DNA-directed) (MNXR14582_i), EC 2.7.7.7
   diphosphate(3-) + DNA ⇌ dATP + DNA  (intracellular)
   Genes: SAVC_00010 or SAVC_01975 or SAVC_02005 or SAVC_05485 or SAVC_07190 or SAVC_07655 or SAVC_07725 or SAVC_08730
   KEGG R00375

23. 2'-Deoxyadenosine 5'-triphosphate:oxydized-thioredoxin 2'-oxidoreductase (MNXR4645_i), EC 1.17.4.2
   thioredoxin + ATP ⇌ thioredoxin disulfide + H2O + dATP  (intracellular)
   Genes: SAVC_11950
   KEGG R02014

24. ATP:dADP phosphotransferase (MNXR55765_i), EC 2.7.4.6
   ATP + dADP ⇌ dATP + ADP  (intracellular)
   Genes: SAVC_06595 or SAVC_07700
   KEGG R01137

25. dATP:pyruvate 2-O-phosphotransferase (MNXR59224_i), EC 2.7.1.40
   pyruvate + dATP ⇌ H(+) + dADP + phosphoenolpyruvate  (intracellular)
   Genes: SAVC_07700 or SAVC_06595
   KEGG R01138

26. 2'-Deoxyadenosine 5'-diphosphate:oxidized-thioredoxin 2'-oxidoreductase (MNXR55886_i), EC 1.17.4.1
   thioredoxin + ADP ⇌ thioredoxin disulfide + H2O + dADP  (intracellular)
   Genes: SAVC_03290 or SAVC_03295
   KEGG R02017

27. ATP:dAMP phosphotransferase (MNXR55198_i), EC 2.7.4.11, 2.7.4.3
   dADP + ADP ⇌ ATP + dAMP  (intracellular)
   Genes: SAVC_10015
   KEGG R01547

28. ATP:deoxyadenosine 5'-phosphotransferase (MNXR1405_i), EC 2.7.1.74, 2.7.1.76
   H(+) + dAMP + ADP ⇌ ATP + 2'-deoxyadenosine  (intracellular)
   Genes: SAVC_02375
   KEGG R02089

29. Deoxyadenosine:orthophosphate ribosyltransferase (MNXR4523_i), EC 2.4.2.1, 2.4.2.4
   adenine + 2-deoxy-alpha-D-ribose 1-phosphate(2-) ⇌ 2'-deoxyadenosine + phosphate  (intracellular)
   Genes: SAVC_00425 or SAVC_09565
   KEGG R02557

30. 2'-Deoxyadenosine 5'-monophosphate phosphohydrolase (MNXR3879_i), EC 3.1.3.5
   H2O + dAMP ⇌ 2'-deoxyadenosine + phosphate  (intracellular)
   Genes: SAVC_02375
   KEGG R02088

31. 2'-Deoxyguanosine 5'-triphosphate:oxydized-thioredoxin 2'-oxidoreductase (MNXR4647_i), EC 1.17.4.2
   thioredoxin + GTP ⇌ thioredoxin disulfide + H2O + dGTP(3-)  (intracellular)
   Genes: SAVC_11950
   KEGG R02020

32. ATP:dGDP phosphotransferase (MNXR55762_i), EC 2.7.4.6
   H(+) + ATP + dGDP ⇌ dGTP(3-) + ADP  (intracellular)
   Genes: SAVC_06595 or SAVC_07700
   KEGG R01857

33. Deoxyguanosine 5'-triphosphate:DNA deoxynucleotidyltransferase (DNA-directed) (MNXR14583_i), EC 2.7.7.7
   diphosphate(3-) + DNA ⇌ dGTP(3-) + DNA  (intracellular)
   Genes: SAVC_00010 or SAVC_01975 or SAVC_02005 or SAVC_05485 or SAVC_07190 or SAVC_07655 or SAVC_07725 or SAVC_08730
   KEGG R00376

34. dGTP:pyruvate 2-O-phosphotransferase (MNXR59293_i), EC 2.7.1.40
   pyruvate + dGTP(3-) ⇌ H(+) + dGDP + phosphoenolpyruvate  (intracellular)
   Genes: SAVC_07700 or SAVC_06595
   KEGG R01858

35. AMP:diphosphate phospho-D-ribosyltransferase (MNXR54984_i), EC 2.4.2.7, 2.4.2.8
   adenine + 5-phosphoribosyl diphosphate ⇌ diphosphate(3-) + AMP  (intracellular)
   Genes: SAVC_07420
   KEGG R00190

36. Xanthosine-5'-phosphate:ammonia ligase (AMP-forming) (MNXR2788_i), EC 6.3.4.1, 6.3.5.2
   2 H(+) + diphosphate(3-) + GMP(3-) + AMP ⇌ NH4(+) + 5'-xanthylate(2-) + ATP  (intracellular)
   Genes: SAVC_01705
   KEGG R01230

37. Urea amidohydrolase (MNXR5297_i), EC 3.5.1.5
   2 H(+) + urea + H2O ⇌ CO(2) + 2 NH4(+)  (intracellular)
   Genes: SAVC_10300 or SAVC_10305 or SAVC_10310
   KEGG R00131

38. ATP:carbamate phosphotransferase (MNXR1064_i), EC 2.7.2.2
   2 H(+) + carbamoyl phosphate(2-) + ADP ⇌ CO(2) + NH4(+) + ATP  (intracellular)
   Genes: SAVC_05000 or SAVC_12040
   KEGG R00150

39. IMP:NAD+ oxidoreductase (MNXR3100_i), EC 1.1.1.205
   H(+) + NADH(2-) + 5'-xanthylate(2-) ⇌ IMP(2-) + H2O + NAD(+)  (intracellular)
   Genes: SAVC_01700
   KEGG R01130

40. IMP:diphosphate phospho-D-ribosyltransferase (MNXR55640_i), EC 2.4.2.8
   hypoxanthine + 5-phosphoribosyl diphosphate ⇌ diphosphate(3-) + IMP(2-)  (intracellular)
   Genes: SAVC_02135
   KEGG R01132

41. Inosine 5'-triphosphate pyrophosphohydrolase (MNXR3904_i), EC 3.6.1.-, 3.6.1.19, 3.6.1.8
   H2O + ITP(3-) ⇌ H(+) + diphosphate(3-) + IMP(2-)  (intracellular)
   Genes: SAVC_04920
   KEGG R00720

42. IMP 1,2-hydrolase (decyclizing) (MNXR3099_i), EC 2.1.2.3, 3.5.4.10
   IMP(2-) + H2O ⇌ 5-formamido-1-(5-phospho-D-ribosyl)imidazole-4-carboxamide(2-)  (intracellular)
   Genes: SAVC_04530
   KEGG R01127

43. 10-Formyltetrahydrofolate:5'-phosphoribosyl-5-amino-4-imidazolecarboxamide formyltransferase (MNXR588_i), EC 2.1.2.3
   10-formyltetrahydrofolate(2-) + 5-amino-1-(5-phospho-D-ribosyl)imidazole-4-carboxamide(2-) ⇌ 5-formamido-1-(5-phospho-D-ribosyl)imidazole-4-carboxamide(2-) + (6S)-5,6,7,8-tetrahydrofolate  (intracellular)
   Genes: SAVC_04530 or SAVC_04525 or SAVC_07870
   KEGG R04560

44. 5-formaminoimidazole-4-carboxamide-1-beta-D-ribofuranosyl 5'-monophosphate synthetase (MNXR589_i), EC 6.3.4.-
   ATP + 5-amino-1-(5-phospho-D-ribosyl)imidazole-4-carboxamide(2-) + formate ⇌ 5-formamido-1-(5-phospho-D-ribosyl)imidazole-4-carboxamide(2-) + ADP + phosphate  (intracellular)
   Genes: SAVC_04530
   KEGG R06975

45. 10-Formyltetrahydrofolate:5'-phosphoribosylglycinamide formyltransferase (MNXR2551_i), EC 2.1.2.2
   H(+) + N(2)-formyl-N(1)-(5-phospho-D-ribosyl)glycinamide(2-) + (6S)-5,6,7,8-tetrahydrofolate ⇌ 10-formyltetrahydrofolate(2-) + N(1)-(5-phospho-D-ribosyl)glycinamide(1-)  (intracellular)
   Genes: SAVC_04525 or SAVC_04530 or SAVC_07870
   KEGG R04325

46. 5-Phospho-D-ribosylamine:glycine ligase (ADP-forming) (MNXR4421_i), EC 6.3.4.13
   H(+) + N(1)-(5-phospho-D-ribosyl)glycinamide(1-) + ADP + phosphate ⇌ glycine + ATP + 5-phosphonato-D-ribosylaminium(1-)  (intracellular)
   Genes: SAVC_04535
   KEGG R04144

47. 5'-Inosinate phosphoribohydrolase (MNXR56494_i), EC 3.2.2.12
   hypoxanthine + D-ribose 5-phosphate ⇌ IMP(2-) + H2O  (intracellular)
   Genes: SAVC_02135
   KEGG R01128

48. XMP:pyrophosphate phosphoribosyltransferase (MNXR56050_i), EC 2.4.2.22, 2.4.2.8
   9H-xanthine + 5-phosphoribosyl diphosphate ⇌ diphosphate(3-) + 5'-xanthylate(2-)  (intracellular)
   Genes: SAVC_02135 or SAVC_01690
   KEGG R02142

49. GMP:diphosphate 5-phospho-alpha-D-ribosyltransferase (MNXR55611_i), EC 2.4.2.22, 2.4.2.7, 2.4.2.8
   guanine + 5-phosphoribosyl diphosphate ⇌ diphosphate(3-) + GMP(3-)  (intracellular)
   Genes: SAVC_02135 or SAVC_01690 or SAVC_07420
   KEGG R01229

50. GTP diphosphohydrolase (diphosphate-forming) (MNXR3897_i), EC 3.5.4.25, 3.6.1.19, 3.6.1.55, 3.6.1.8, 3.6.1.9
   H2O + GTP ⇌ H(+) + diphosphate(3-) + GMP(3-)  (intracellular)
   Genes: SAVC_04920
   KEGG R00426

51. XTP pyrophosphohydrolase (MNXR3896_i), EC 3.6.1.-, 3.6.1.19
   H(+) + diphosphate(3-) + 5'-xanthylate(2-) ⇌ XTP(3-) + H2O  (intracellular)
   Genes: SAVC_04920
   KEGG R02720

52. 2'-Deoxyinosine-5'-triphosphate pyrophosphohydrolase (MNXR55792_i), EC 3.6.1.-, 3.6.1.19
   dITP + H2O ⇌ H(+) + diphosphate(3-) + dIMP  (intracellular)
   Genes: SAVC_04920
   KEGG R03531

53. 1-(5'-Phosphoribosyl)-5-amino-4-imidazolecarboxamide:pyrophosphate phosphoribosyltransferase (MNXR54985_i), EC 2.4.2.7
   5-phosphoribosyl diphosphate + 5-amino-4-imidazolecarboxyamide ⇌ diphosphate(3-) + 5-amino-1-(5-phospho-D-ribosyl)imidazole-4-carboxamide(2-)  (intracellular)
   Genes: SAVC_07420
   KEGG R04378

54. 1-(5'-Phosphoribosyl)-5-amino-4-(N-succinocarboxamide)-imidazole AMP-lyase (MNXR515_i), EC 4.3.2.2
   (2S)-2-[5-amino-1-(5-O-phosphonato-beta-D-ribosyl)imidazole-4-carboxamido]succinate ⇌ 5-amino-1-(5-phospho-D-ribosyl)imidazole-4-carboxamide(2-) + fumarate(2-)  (intracellular)
   Genes: SAVC_08800
   KEGG R04559

55. ATP:GDP phosphotransferase (MNXR55757_i), EC 2.7.4.6, 2.7.4.8
   H(+) + GTP + ADP ⇌ ATP + GDP(2-)  (intracellular)
   Genes: SAVC_06595 or SAVC_07700
   KEGG R00330

56. ATP:D-ribose-5-phosphate diphosphotransferase (MNXR55861_i), EC 2.7.6.1
   H(+) + AMP + 5-phosphoribosyl diphosphate ⇌ ATP + D-ribose 5-phosphate  (intracellular)
   Genes: SAVC_02085
   KEGG R01049

57. D-Ribose 1,5-phosphomutase (MNXR55844_i), EC 5.4.2.2, 5.4.2.7
   alpha-D-ribose 1-phosphate(2-) ⇌ D-ribose 5-phosphate  (intracellular)
   Genes: SAVC_00440 or SAVC_11330
   KEGG R01057

58. ADP-ribose ribophosphohydrolase (MNXR54983_i), EC 3.6.1.-, 3.6.1.13, 3.6.1.21, 3.6.1.53
   H2O + ADP-D-ribose ⇌ 2 H(+) + AMP + D-ribose 5-phosphate  (intracellular)
   Genes: SAVC_06745
   KEGG R01054

59. 1-(5-Phosphoribosyl)-5-amino-4-carboxyimidazole:L-aspartate ligase (ADP-forming) (MNXR4425_i), EC 6.3.2.6
   H(+) + (2S)-2-[5-amino-1-(5-O-phosphonato-beta-D-ribosyl)imidazole-4-carboxamido]succinate + ADP + phosphate ⇌ ATP + L-aspartate(1-) + 5-amino-1-(5-phosphonato-D-ribosyl)imidazole-4-carboxylate  (intracellular)
   Genes: SAVC_04495
   KEGG R04591

60. 5-carboxyamino-1-(5-phospho-D-ribosyl)imidazole carboxymutase (MNXR591_i), EC 5.4.99.18
   5-amino-1-(5-phosphonato-D-ribosyl)imidazole-4-carboxylate ⇌ 5-carboxylatoamino-1-(5-O-phosphonato-D-ribosyl)imidazole(3-)  (intracellular)
   Genes: SAVC_04485
   KEGG R07405

61. ATP:ADP phosphatransferase (MNXR883_i), EC 2.4.2.12, 2.7.4.6, 3.6.4.10
   ATP + ADP ⇌ ATP + ADP  (intracellular)
   Genes: SAVC_06595 or SAVC_07700
   KEGG R00124

62. ATP:AMP phosphotransferase (MNXR479_i), EC 2.7.4.3
   AMP + ATP ⇌ 2 ADP  (intracellular)
   Genes: SAVC_10015
   KEGG R00127

63. ATP:IDP phosphotransferase (MNXR55766_i), EC 2.7.4.6
   H(+) + ATP + IDP ⇌ ITP(3-) + ADP  (intracellular)
   Genes: SAVC_06595
   KEGG R00722

64. ATP:GTP 3'-diphosphotransferase (MNXR55610_i), EC 2.7.6.5
   H(+) + AMP + guanosine 3'-diphosphate 5'-triphosphate ⇌ ATP + GTP  (intracellular)
   Genes: SAVC_04195 or SAVC_07415
   KEGG R00429

65. ATP:dIDP phosphotransferase (MNXR55758_i), EC 2.7.4.6
   dIDP + ATP ⇌ dITP + ADP  (intracellular)
   Genes: SAVC_06595
   KEGG R03530

66. ATP:adenosine 5'-phosphotransferase (MNXR486_i), EC 2.7.1.20, 2.7.1.74
   H(+) + AMP + ADP ⇌ adenosine + ATP  (intracellular)
   Genes: SAVC_02375
   KEGG R00185

67. Adenosine ribohydrolase (MNXR56080_i), EC 3.2.2.1, 3.2.2.7, 3.2.2.8
   H2O + adenosine ⇌ adenine + beta-D-ribose  (intracellular)
   Genes: SAVC_10280 or SAVC_00425 or SAVC_09565
   KEGG R01245

68. Inosine ribohydrolase (MNXR56144_i), EC 3.2.2.1, 3.2.2.2, 3.2.2.8
   H2O + inosine ⇌ hypoxanthine + beta-D-ribose  (intracellular)
   Genes: SAVC_10280
   KEGG R01770

69. Guanosine ribohydrolase (MNXR56161_i), EC 3.2.2.1, 3.2.2.2, 3.2.2.8
   H2O + guanosine ⇌ guanine + beta-D-ribose  (intracellular)
   Genes: SAVC_10280
   KEGG R01677

70. Xanthosine ribohydrolase (MNXR56361_i), EC 3.2.2.1
   H2O + xanthosine ⇌ 9H-xanthine + beta-D-ribose  (intracellular)
   Genes: SAVC_10280
   KEGG R02143

71. Xanthosine:orthophosphate ribosyltransferase (MNXR4528_i), EC 2.4.2.-, 2.4.2.1
   9H-xanthine + alpha-D-ribose 1-phosphate(2-) ⇌ xanthosine + phosphate  (intracellular)
   Genes: SAVC_00425 or SAVC_09565
   KEGG R02297

72. guanosine:phosphate alpha-D-ribosyltransferase (MNXR4524_i), EC 2.4.2.1, 2.4.2.15
   guanine + alpha-D-ribose 1-phosphate(2-) ⇌ guanosine + phosphate  (intracellular)
   Genes: SAVC_00425 or SAVC_09565
   KEGG R02147

73. Deoxyinosine:orthophosphate ribosyltransferase (MNXR4527_i), EC 2.4.2.1, 2.4.2.4
   hypoxanthine + 2-deoxy-alpha-D-ribose 1-phosphate(2-) ⇌ phosphate + 2'-deoxyinosine  (intracellular)
   Genes: SAVC_00425 or SAVC_09565
   KEGG R02748

74. inosine:phosphate alpha-D-ribosyltransferase (MNXR4526_i), EC 2.4.2.1, 2.4.2.15, 2.4.2.44
   hypoxanthine + alpha-D-ribose 1-phosphate(2-) ⇌ inosine + phosphate  (intracellular)
   Genes: SAVC_00425 or SAVC_09565
   KEGG R01863

75. Adenosine:phosphate alpha-D-ribosyltransferase (MNXR4522_i), EC 2.4.2.1, 2.4.2.28
   adenosine + phosphate ⇌ adenine + alpha-D-ribose 1-phosphate(2-)  (intracellular)
   Genes: SAVC_00425 or SAVC_09565 or SAVC_10280
   KEGG R01561

76. Adenosine 5'-monophosphate phosphohydrolase (MNXR3880_i), EC 3.1.3.1, 3.1.3.2, 3.1.3.31, 3.1.3.5, 3.1.3.6, 3.6.1.11, 3.6.1.5, 3.6.1.9
   adenosine + phosphate ⇌ AMP + H2O  (intracellular)
   Genes: SAVC_02375
   KEGG R00183